Cardiolipin Biosynthesis CL(10:0/10:0/a-13:0/i-16:0) (SMP0175605, PW177297)

Organism: Homo sapiens
Category: Metabolic

Summary:
Cardiolipin (CL) is an important component of the inner mitochondrial membrane where it constitutes about 20% of the total lipid composition. It is essential for the optimal function of numerous enzymes that are involved in mitochondrial energy metabolism (Wikipedia). Cardiolipin biosynthesis occurs mainly in the mitochondria, but there also exists an alternative synthesis route for CDP-diacylglycerol that takes place in the endoplasmic reticulum. This second route may supplement this pathway. All membrane-localized enzymes are coloured dark green in the image. First, dihydroxyacetone phosphate (or glycerone phosphate) from glycolysis is used by the cytosolic enzyme glycerol-3-phosphate dehydrogenase [NAD(+)] to synthesize sn-glycerol 3-phosphate. Second, the mitochondrial outer membrane enzyme glycerol-3-phosphate acyltransferase esterifies an acyl-group to the sn-1 position of sn-glycerol 3-phosphate to form 1-acyl-sn-glycerol 3-phosphate (lysophosphatidic acid or LPA). Third, the enzyme 1-acyl-sn-glycerol-3-phosphate acyltransferase converts LPA into phosphatidic acid (PA or 1,2-diacyl-sn-glycerol 3-phosphate) by esterifying an acyl-group to the sn-2 position of the glycerol backbone. PA is then transferred to the inner mitochondrial membrane to continue cardiolipin synthesis. Fourth, magnesium-dependent phosphatidate cytidylyltransferase catalyzes the conversion of PA into CDP-diacylglycerol. Fifth, CDP-diacylglycerol--glycerol-3-phosphate 3-phosphatidyltransferase synthesizes phosphatidylglycerophosphate (PGP). Sixth, phosphatidylglycerophosphatase and protein-tyrosine phosphatase dephosphorylates PGP to form phosphatidylglycerol (PG). Last, cardiolipin synthase catalyzes the synthesis of cardiolipin by transferring a phosphatidyl group from a second CDP-diacylglycerol to PG. It requires a divalent metal cation cofactor.

Proteins:
Glycerol-3-phosphate dehydrogenase [NAD(+)], cytoplasmic (GPD1, P21695); 1-Acyl-sn-glycerol-3-phosphate acyltransferase epsilon (AGPAT5, Q9NUQ2); Phosphatidate cytidylyltransferase 2 (CDS2, O95674); CDP-diacylglycerol--glycerol-3-phosphate 3-phosphatidyltransferase, mitochondrial (PGS1, Q32NB8); Phosphatidylglycerophosphatase and protein-tyrosine phosphatase 1 (PTPMT1, Q8WUK0); Cardiolipin synthase (CRLS1, Q9UJA2); Glycerol-3-phosphate acyltransferase

Genes in the diagram:
GPAM

Metabolites:
CDP-DG(10:0/10:0); CDP-DG(a-13:0/i-16:0); Coenzyme A; Cytidine monophosphate; Cytidine triphosphate; Decanoyl-CoA; Dihydroxyacetone phosphate; Glycerol 3-phosphate; Hydrogen Ion; LysoPA(10:0/0:0); NAD; NADH; PA(10:0/10:0); PG(16:0/16:0); PGP(10:0/10:0); Phosphate; Pyrophosphate; Water

Reactions among these elements:
1. Dihydroxyacetone phosphate + NADH => Glycerol 3-phosphate + NAD; catalyst: Glycerol-3-phosphate dehydrogenase [NAD(+)], cytoplasmic (GPD1)
2. Decanoyl-CoA + Glycerol 3-phosphate => Coenzyme A + LysoPA(10:0/0:0); catalyst: Glycerol-3-phosphate acyltransferase (GPAM), glycerol-3-phosphate acyltransferase
3. LysoPA(10:0/0:0) + Decanoyl-CoA => Coenzyme A + PA(10:0/10:0); catalyst: 1-Acyl-sn-glycerol-3-phosphate acyltransferase epsilon

References:
PMID 16678169, PMID 21173190, PMID 22409430, PMID 18238778, PMID 16460752, PMID 24549054, PMID 7772607, PMID 14702039, PMID 17974005